Streptomycin biosynthesis in Lactiplantibacillus plantarum
Subsystem of Lactobacillus plantarum strain Lp1610 (Tjmoutinho/Lactobacillus), a genome-scale metabolic model of Lactiplantibacillus plantarum. It holds 7 reactions and 8 genes.
The model file names no subsystems; reactions are grouped by the subsystem or pathway that their identifiers have in BiGG, VMH, KEGG or MetaCyc, so a group may be only a fragment of its pathway.

1. dTTP:alpha-D-glucose-1-phosphate thymidylyltransferase (rxn01675_c), EC 2.7.7.24
   Glucose-1-phosphate + TTP <=> PPi + dTDPglucose  (cytosol)
   Genes: 1590_._180_._peg_._2693

2. dTDPglucose 4,6-hydro-lyase (rxn01997_c), EC 4.2.1.46
   dTDPglucose => H2O + dTDP-4-oxo-6-deoxy-D-glucose  (cytosol)
   Genes: 1590_._180_._peg_._2691

3. dTDP-4-dehydro-6-deoxy-D-glucose 3,5-epimerase (rxn02000_c), EC 5.1.3.13
   dTDP-4-oxo-6-deoxy-D-glucose <=> dTDP-4-oxo-L-rhamnose  (cytosol)
   Genes: 1590_._180_._peg_._2692

4. dTDP-6-deoxy-L-mannose:NADP+ 4-oxidoreductase (rxn02003_c), EC 1.1.1.133
   NADP + dTDP-rhamnose <=> NADPH + H+ + dTDP-4-oxo-L-rhamnose  (cytosol)
   Genes: 1590_._180_._peg_._2690 or 1590_._180_._peg_._2690

5. 1D-myo-Inositol 3-phosphate phosphohydrolase (rxn00883_c), EC 3.1.3.25
   H2O + Inositol 3-phosphate => Phosphate + L-Inositol  (cytosol)
   Genes: 1590_._180_._peg_._611

6. ATP:streptomycin 6-phosphotransferase (rxn01593_c), EC 2.7.1.72
   ATP + Streptomycin <=> ADP + Streptomycin 6-phosphate  (cytosol)
   Genes: 1590_._180_._peg_._2405 or 1590_._180_._peg_._660

7. ATP:D-glucose 6-phosphotransferase (rxn00216_c), EC 2.7.1.1, 2.7.1.2
   ATP + D-Glucose <=> ADP + H+ + D-glucose-6-phosphate  (cytosol)
   Genes: 1590_._180_._peg_._109

Genes: 1590_._180_._peg_._2692, 1590_._180_._peg_._2691, 1590_._180_._peg_._2693, 1590_._180_._peg_._611, 1590_._180_._peg_._2405, 1590_._180_._peg_._660, 1590_._180_._peg_._109, 1590_._180_._peg_._2690